Cardiolipin Biosynthesis CL(11:0/a-15:0/19:0/25:0) (SMP0186180)

Organism: Homo sapiens
Category: Metabolite Pathway / Metabolic

Description:
Cardiolipin (CL) is an important component of the inner mitochondrial membrane where it constitutes about 20% of the total lipid composition. It is essential for the optimal function of numerous enzymes that are involved in mitochondrial energy metabolism (Wikipedia). Cardiolipin biosynthesis occurs mainly in the mitochondria, but there also exists an alternative synthesis route for CDP-diacylglycerol that takes place in the endoplasmic reticulum. This second route may supplement this pathway. All membrane-localized enzymes are coloured dark green in the image. First, dihydroxyacetone phosphate (or glycerone phosphate) from glycolysis is used by the cytosolic enzyme glycerol-3-phosphate dehydrogenase [NAD(+)] to synthesize sn-glycerol 3-phosphate. Second, the mitochondrial outer membrane enzyme glycerol-3-phosphate acyltransferase esterifies an acyl-group to the sn-1 position of sn-glycerol 3-phosphate to form 1-acyl-sn-glycerol 3-phosphate (lysophosphatidic acid or LPA). Third, the enzyme 1-acyl-sn-glycerol-3-phosphate acyltransferase converts LPA into phosphatidic acid (PA or 1,2-diacyl-sn-glycerol 3-phosphate) by esterifying an acyl-group to the sn-2 position of the glycerol backbone. PA is then transferred to the inner mitochondrial membrane to continue cardiolipin synthesis. Fourth, magnesium-dependent phosphatidate cytidylyltransferase catalyzes the conversion of PA into CDP-diacylglycerol. Fifth, CDP-diacylglycerol--glycerol-3-phosphate 3-phosphatidyltransferase synthesizes phosphatidylglycerophosphate (PGP). Sixth, phosphatidylglycerophosphatase and protein-tyrosine phosphatase dephosphorylates PGP to form phosphatidylglycerol (PG). Last, cardiolipin synthase catalyzes the synthesis of cardiolipin by transferring a phosphatidyl group from a second CDP-diacylglycerol to PG. It requires a divalent metal cation cofactor.

References:
PMID 16678169, PMID 21173190, PMID 22409430, PMID 16460752, PMID 24549054, PMID 7772607, PMID 14702039, PMID 17974005